One subsystem of 1496.5035.PATRIC.KEGGprot.bhi (csbl/cdifficile_diet_interactions), a genome-scale metabolic model of an organism or community that the file does not name: 16 reactions and 33 genes.
The model file names no subsystems; reactions are grouped by the subsystem or pathway that their identifiers have in BiGG, VMH, KEGG or MetaCyc, so a group may be only a fragment of its pathway.
Gene identifiers with a prefix, such as cdc:CD196_2876, appear to be sequence matches in KEGG and can belong to other species.

1. ATP:(R)-glycerate 2-phosphotransferase, EC 2.7.1.-, 2.7.1.165, 2.7.1.31
   Glycerate + ATP ⇌ 2-Phospho-D-glycerate + ADP + H+  (cytosol)
   Genes: cdc:CD196_2876 or caer:CSV91_07250

2. D-Arabino-Hex-3-Ulose-6-Phosphate Isomerase, EC 5.3.1.27
   D-arabino-6-Phospho-hex-3-ulose ⇌ 6-O-phosphonato-beta-D-fructofuranose  (cytosol)
   Genes: ast:Asulf_00165 or metz:METMT2_0695 or mfv:Mfer_1158

3. D-Fructose 6-phosphate:D-glyceraldehyde-3-phosphate glycolaldehyde transferase, EC 2.2.1.1
   D-Xylulose5-phosphate + D-Erythrose4-phosphate ⇌ Glyceraldehyde3-phosphate + 6-O-phosphonato-beta-D-fructofuranose  (cytosol)
   Genes: apv:Apar_0129 or cdf:CD630_23210 or cdf:CD630_34600 or cdf:CD630_34590 or cdf:CD630_23220 or rfa:A3L23_04943

4. Transaldolase, EC 2.2.1.2
   Glyceraldehyde3-phosphate + Sedoheptulose7-phosphate ⇌ D-fructose-6-phosphate + D-Erythrose4-phosphate  (cytosol)
   Genes: cdc:CD196_2172 or jeh:EJN90_09355 or pbq:C3V37_00130

5. Transketolase, EC 2.2.1.1
   D-Xylulose5-phosphate + alpha-D-Ribose 5-phosphate ⇌ Glyceraldehyde3-phosphate + Sedoheptulose7-phosphate  (cytosol)
   Genes: apv:Apar_0129 or cdf:CD630_23210 or cdf:CD630_34600 or cdf:CD630_34590 or cdf:CD630_23220 or rfa:A3L23_04943

6. 2-Deoxy-D-Ribose-5-Phosphate Acetaldehyde-Lyase (D-Glyceraldehyde-3-Phosphate-Forming), EC 4.1.2.4
   deoxyribose-5-phosphate ⇌ Acetaldehyde + Glyceraldehyde3-phosphate  (cytosol)
   Genes: cdf:CD630_15020

7. 2-Dehydro-3-Deoxy-D-Gluconate-6-Phosphate D-Glyceraldehyde-3-Phosphate-Lyase, EC 4.1.2.-, 4.1.2.14
   2-Keto-3-deoxy-6-phosphogluconate ⇌ Pyruvate + Glyceraldehyde3-phosphate  (cytosol)
   Genes: cdc:CD196_3441 or str:Sterm_0677

8. Phosphoglucomutase, EC 5.4.2.2, 5.4.2.7
   Ribose 1-phosphate ⇌ alpha-D-Ribose 5-phosphate  (cytosol)
   Genes: cdc:CD196_1083 or salx:SALLE_v1c03860 or cdc:CD196_2621 or cdc:CD196_1499

9. 2-Deoxy-D-ribose 1-phosphate 1,5-phosphomutase, EC 5.4.2.7
   deoxyribose-1-phosphate ⇌ deoxyribose-5-phosphate  (cytosol)
   Genes: cdc:CD196_1083

10. Deoxyribokinase, EC 2.7.1.15
   ADP + H+ + deoxyribose-5-phosphate ⇌ Thyminose + ATP  (cytosol)
   Genes: pvl:AOB99_08105 or mbj:KQ51_01759 or cdc:CD196_0315

11. Ribokinase, EC 2.7.1.15
   D-Ribose + ATP ⇌ ADP + H+ + ribose-5-phosphate  (cytosol)
   Genes: pvl:AOB99_08105 or mbj:KQ51_01759 or cdc:CD196_0315

12. 5-phosphoribose isomerase, EC 5.3.1.6
   ribose-5-phosphate ⇌ D-Ribulose5-phosphate  (cytosol)
   Genes: hor:Hore_17930 or cdf:CD630_23200 or cdf:CD630_34800

13. Erythrose-4-Phosphate Epimerase, EC 5.1.3.1
   D-Ribulose5-phosphate ⇌ D-Xylulose5-phosphate  (cytosol)
   Genes: cdf:CD630_23190 or cdf:CD630_25750 or ciu:G4D55_19145

14. Phosphogluconate Dehydrogenase (Decarboxylating), EC 1.1.1.351, 1.1.1.44
   6-Phospho-D-gluconate + NADP ⇌ NADPH + CO2 + D-Ribulose5-phosphate  (cytosol)
   Genes: mkr:MKOR_00050

15. 5-phosphoribose pyrophosphorylase, EC 2.7.6.1
   ATP + ribose-5-phosphate ⇌ AMP + H+ + PRPP  (cytosol)
   Genes: cdf:CD630_35140

16. ATP:2-dehydro-3-deoxy-D-gluconate 6-phosphotransferase, EC 2.7.1.45
   ATP + 2-keto-3-deoxygluconate ⇌ 2-Dehydro-3-deoxy-D-galactonate 6-phosphate + ADP + H+  (cytosol)
   Genes: cdc:CD196_3453

Genes: cdc:CD196_2172, jeh:EJN90_09355, pbq:C3V37_00130, cdc:CD196_2876, caer:CSV91_07250, ast:Asulf_00165, metz:METMT2_0695, mfv:Mfer_1158, apv:Apar_0129, cdf:CD630_23210, cdf:CD630_34600, cdf:CD630_34590, cdf:CD630_23220, rfa:A3L23_04943, cdf:CD630_23190, cdf:CD630_25750, ciu:G4D55_19145, cdc:CD196_1083, salx:SALLE_v1c03860, cdc:CD196_2621, cdc:CD196_1499, cdf:CD630_15020, pvl:AOB99_08105, mbj:KQ51_01759, cdc:CD196_0315, hor:Hore_17930, cdf:CD630_23200, cdf:CD630_34800, cdc:CD196_3441, str:Sterm_0677, mkr:MKOR_00050, cdc:CD196_3453, cdf:CD630_35140

Subsystem: Pentose phosphate pathway